One subsystem of SGB_021 (petemeng/metagenomics-best-practices), a genome-scale metabolic model of an organism or community that the file does not name: 8 reactions and 1 gene.

1. Acetamide amidohydrolase, EC 3.5.1.4
   H2O + Acetamide -> NH3 + Acetate  (cytosol)
   Genes: SGB_021__k141_3160_7

2. 2-phenylacetamide amidohydrolase, EC 3.5.1.4
   H2O + H+ + 2-Phenylacetamide -> NH3 + PACT  (cytosol)
   Genes: SGB_021__k141_3160_7

3. Indole-3-acetamide amidohydrolase, EC 3.5.1.4
   H2O + Indole-3-acetamide -> NH3 + Indoleacetate  (cytosol)
   Genes: SGB_021__k141_3160_7

4. 4-Guanidinobutanamide amidohydrolase, EC 3.5.1.4
   H2O + 4-Guanidinobutanamide -> NH3 + 4-Guanidinobutanoate  (cytosol)
   Genes: SGB_021__k141_3160_7

5. AMID5, EC 3.5.1.4
   H2O + Acrylamide -> NH3 + Acrylate  (cytosol)
   Genes: SGB_021__k141_3160_7

6. Acylamide aminohydrolase, EC 3.5.1.4
   H2O + Benzamide -> NH3 + Benzoate  (cytosol)
   Genes: SGB_021__k141_3160_7

7. Monocarboxylic acid amide amidohydrolase, EC 3.5.1.4
   H2O + Monocarboxylic acid amide -> NH3 + Carboxylic acid  (cytosol)
   Genes: SGB_021__k141_3160_7

8. Nicotinamidase, EC 3.5.1.4
   H2O + Nicotinamide -> NH3 + Niacin  (cytosol)
   Genes: SGB_021__k141_3160_7

Subsystem: acrylonitrile degradation I